KBase model GCF_000007325.1: genome-scale metabolic model of Fusobacterium nucleatum subsp. nucleatum ATCC 25586

The model has 927 reactions, 903 metabolites and 516 genes. Metabolites by compartment: cytosol 813, extracellular space 90.
The model file names no subsystems; reactions are grouped by the subsystem or pathway that their identifiers have in BiGG, VMH, KEGG or MetaCyc, so a group may be only a fragment of its pathway.

Subsystems (reactions, genes):
- Reactions with no subsystem: 187, 157
- Exchange and demand reactions: 93, 0
- Transport: 55, 45
- Glycerophospholipid metabolism: 55, 16
- Purine metabolism: 36, 23
- Porphyrin and chlorophyll metabolism: 33, 22
- Transport, Inner Membrane: 27, 30
- Pyrimidine metabolism: 23, 26
- Fatty acid biosynthesis: 22, 8
- Lipopolysaccharide biosynthesis: 18, 10
- Fatty acid elongation: 17, 3
- Phenylalanine, tyrosine and tryptophan biosynthesis: 15, 8
- Folate biosynthesis: 13, 7
- Glycolysis / Gluconeogenesis: 13, 13
- Cysteine and methionine metabolism: 13, 11
- Pantothenate and CoA biosynthesis: 12, 5
- Terpenoid backbone biosynthesis: 12, 9
- Alanine, aspartate and glutamate metabolism: 12, 10
- Amino sugar and nucleotide sugar metabolism: 12, 13
- Ubiquinone and other terpenoid-quinone biosynthesis: 11, 5
- Lipopolysaccharide Biosynthesis / Recycling: 10, 2
- Glycine, serine and threonine metabolism: 10, 8
- Pyruvate metabolism: 10, 11
- Riboflavin metabolism: 9, 5
- Nicotinate and nicotinamide metabolism: 9, 8
- Valine, leucine and isoleucine degradation: 9, 3
- Arginine and proline metabolism: 8, 3
- One carbon pool by folate: 8, 6
- Butanoate metabolism: 7, 4
- Lysine degradation: 6, 9
- Thiamine metabolism: 6, 5
- Oxidative Phosphorylation: 6, 3
- Lysine biosynthesis: 6, 2
- Cofactor and Prosthetic Group Biosynthesis: 5, 8
- Peptidoglycan biosynthesis: 5, 3
- Inorganic Ion Transport and Metabolism: 5, 3
- Histidine metabolism: 5, 9
- Fatty Acid Degradation: 5, 3
- Streptomycin biosynthesis: 4, 5
- Starch and sucrose metabolism: 4, 3
- Pentose phosphate pathway: 4, 5
- Galactose metabolism: 4, 7
- Propanoate metabolism: 4, 4
- Methane metabolism: 3, 4
- Vitamin B6 metabolism: 3, 3
- Transport, extracellular: 3, 3
- Transport, Vacuolar: 3, 2
- Phenylalanine metabolism: 3, 3
- beta-Alanine metabolism: 3, 1
- D-Glutamine and D-glutamate metabolism: 3, 3
- Biotin metabolism: 3, 3
- Valine, leucine, and isoleucine metabolism: 3, 1
- Taurine and hypotaurine metabolism: 2, 2
- Fructose and mannose metabolism: 2, 2
- Naphthalene degradation: 2, 2
- Carbon fixation in photosynthetic organisms: 2, 3
- Pentose and glucuronate interconversions: 2, 1
- superpathway of chorismate metabolism: 2, 1
- Citric Acid Cycle: 2, 1
- Lipid A-core biosynthesis (E. coli K-12): 2, 2
- Glutathione metabolism: 2, 6
- adenosylcobalamin biosynthesis II (aerobic): 2, 1
- D-Alanine metabolism: 2, 2
- aerobic respiration I (cytochrome c): 2, 2
- Synthesis and degradation of ketone bodies: 2, 3
- long-chain fatty acid activation: 2, 1
- Alternate Carbon Metabolism: 2, 1
- Ascorbate and aldarate metabolism: 2, 0
- Benzoate degradation: 1, 1
- Glyoxylate and dicarboxylate metabolism: 1, 2
- (aminomethyl)phosphonate degradation: 1, 2
- Cysteine Metabolism: 1, 1
- Purine and Pyrimidine Biosynthesis: 1, 2
- Cyanoamino acid metabolism: 1, 1
- glycerol degradation I: 1, 1
- Teichoic acid biosynthesis: 1, 2
- superpathway of phospholipid biosynthesis I (bacteria): 1, 2
- Oxidoreduction of electron transfer metabolites: 1, 1
- rubber biosynthesis: 1, 1
- Tryptophan metabolism: 1, 2
- glycerol degradation V: 1, 3
- ATP biosynthesis: 1, 6
- superpathway of methylglyoxal degradation: 1, 2
- ophiobolin F biosynthesis: 1, 2
- Quinone Biosynthesis: 1, 2
- Glycerolipid metabolism: 1, 1
- Methionine and cysteine metabolism: 1, 1
- Carbon fixation pathways in prokaryotes: 1, 1
- Channel-type facilitator: 1, 4
- Biosynthesis of siderophore group nonribosomal peptides: 1, 1
- Nucleotide Metabolism: 1, 1
- arsenic detoxification (mammals): 1, 2
- superpathway of histidine, purine, and pyrimidine biosynthesis: 1, 2
- sedoheptulose bisphosphate bypass: 1, 1
- Fatty acid activation: 1, 1
- Sulfur metabolism: 1, 0
- Valine, leucine and isoleucine biosynthesis: 1, 0
- Proline Metabolism: 1, 0
- Fatty acid synthesis: 1, 0
- Cofactor Metabolism: 1, 0
- Central Metabolism: 1, 0
- superpathway of (Kdo)2-lipid A biosynthesis: 1, 0
- L-isoleucine degradation I: 1, 0
- Fatty Acid Metabolism: 1, 0
- Threonine and Lysine Metabolism: 1, 0
- L-proline biosynthesis II (from arginine): 1, 0
- L-lysine biosynthesis I: 1, 0
- Toluene degradation: 1, 0

Biomass reaction GramNegativeBiomass auto biomass: 35.5403 H2O + 40.1102 ATP + 0.00309647 NAD + 0.00309647 NADP + 0.00309647 CoA + 0.00309647 FAD + 0.00309647 Pyridoxal phosphate + 0.00309647 S-Adenosyl-L-methionine + 0.219088 L-Glutamate + 0.00309647 Heme + 0.00309647 Mn2+ + 0.50987 Glycine + 0.00309647 Zn2+ + 0.427934 L-Alanine + 0.135407 GTP + 0.285438 L-Lysine + 0.200831 L-Aspartate + 0.00309647 GSH + 0.00309647 Sulfate + 0.246697 L-Arginine + 0.0841036 CTP + 0.219088 L-Glutamine + 0.179456 L-Serine + 0.00309647 TPP + 0.00309647 Cu2+ + 0.127801 L-Methionine + 0.0908319 UTP + 0.00309647 Ca2+ + 0.0472019 L-Tryptophan + 0.154519 L-Phenylalanine + 0.120677 L-Tyrosine + 0.0761465 L-Cysteine + 0.00309647 Tetrahydrofolate + 0.00309647 Cl- + 0.375389 L-Leucine + 0.0233316 dATP + 0.00309647 Putrescine + 0.0792636 L-Histidine + 0.184355 L-Proline + 0.200831 L-Asparagine + 0.00309647 Co2+ + 0.352233 L-Valine + 0.211073 L-Threonine + 0.00309647 Calomide + 0.00309647 10-Formyltetrahydrofolate + 0.00309647 K+ + 0.00309647 Riboflavin + 0.0087173 dGTP + 0.00309647 Mg + 0.00309647 Spermidine + 0.241799 L-Isoleucine + 0.00309647 5-Methyltetrahydrofolate + 0.0087173 dCTP + 0.0233316 TTP + 0.00309647 Siroheme + 0.0250106 Bactoprenyl diphosphate + 0.00309647 Fe2+ + 0.00309647 fe3 + 0.00309647 ACP + 0.00309647 2-Demethylmenaquinone 8 + 0.0250106 core oligosaccharide lipid A + 0.00309647 Menaquinone 8 + 0.010648 phosphatidylethanolamine dioctadecanoyl + 0.010648 Phosphatidylglycerol dioctadecanoyl + 0.00309647 Ubiquinone-8 + 0.0250106 Peptidoglycan polymer (n subunits) + 0.010648 Diisoheptadecanoylphosphatidylethanolamine + 0.010648 Dianteisoheptadecanoylphosphatidylethanolamine + 0.010648 Diisoheptadecanoylphosphatidylglycerol + 0.010648 Dianteisoheptadecanoylphosphatidylglycerol + 0.010648 Stearoylcardiolipin (B. subtilis) + 0.010648 Isoheptadecanoylcardiolipin (B. subtilis) + 0.010648 Anteisoheptadecanoylcardiolipin (B. subtilis) + Protein biosynthesis + DNA replication + RNA transcription => 40 ADP + 39.9969 Phosphate + 0.484616 PPi + 40 H+ + 0.00309647 Dimethylbenzimidazole + 0.00309647 Cobinamide + Biomass + 0.00309647 apo-ACP + 0.0250106 Peptidoglycan polymer (n-1 subunits)